EMBL GEMs Corynebacterium jeikeium FDAARGOS 328: Folate Metabolism
Organism: Corynebacterium jeikeium FDAARGOS 328
11 reactions and 8 genes.
The model file names no subsystems; reactions are grouped by the subsystem or pathway that their identifiers have in BiGG, VMH, KEGG or MetaCyc, so a group may be only a fragment of its pathway.

1. Folate reductase, EC 1.5.1.3
   NADPH + Folate -> 7,8-Dihydrofolate + NADP+  (cytosol)
   Genes: WP_070603496.1

2. Glycolaldehyde dehydrogenase, EC 1.2.1.21
   Glycolaldehyde + H2O + NAD+ -> Glycolate + 2 H+ + NADH  (cytosol)
   Genes: WP_070546526.1

3. 2-amino-4-hydroxy-6-hydroxymethyldihydropteridine diphosphokinase
   ATP + 2 Amino 4 hydroxy 6 hydroxymethyl 7 8 dihydropteridine -> AMP + H+ + 2 Amino 4 hydroxy 6 hydroxymethyl 7 8 dihydropteridine diphosphate  (cytosol)
   Genes: WP_088611747.1

4. Dihydropteroate synthase, EC 2.5.1.15
   4-Aminobenzoate + 2 Amino 4 hydroxy 6 hydroxymethyl 7 8 dihydropteridine diphosphate -> Dihydropteroate + Diphosphate  (cytosol)
   Genes: WP_070437943.1 or WP_088611987.1

5. Methylenetetrahydrofolate dehydrogenase (NADP), EC 1.5.1.5
   5,10-Methylenetetrahydrofolate + NADP+ <-> 5,10-Methenyltetrahydrofolate + NADPH  (cytosol)
   Genes: WP_070549723.1

6. Methenyltetrahydrofolate cyclohydrolase, EC 3.5.4.9
   H2O + 5,10-Methenyltetrahydrofolate <-> 10-Formyltetrahydrofolate + H+  (cytosol)
   Genes: WP_070549723.1

7. Formyltetrahydrofolate deformylase, EC 3.5.1.10
   10-Formyltetrahydrofolate + H2O -> Formate + H+ + 5,6,7,8-Tetrahydrofolate  (cytosol)
   Genes: WP_016421970.1

8. Methylenetetrahydrofolate dehydrogenase  NAD, EC 1.5.1.15
   5,10-Methylenetetrahydrofolate + NAD+ -> 5,10-Methenyltetrahydrofolate + NADH  (cytosol)
   Genes: WP_070549723.1

9. 5,10-methylenetetrahydrofolate reductase (NADH), EC 1.5.1.20
   2 H+ + 5,10-Methylenetetrahydrofolate + NADH -> 5-Methyltetrahydrofolate + NAD+  (cytosol)
   Genes: WP_088611593.1

10. 5,10-methylenetetrahydrofolate reductase (NADH), EC 1.5.1.20
   H+ + 5,10-Methylenetetrahydrofolate + NADH -> 5-Methyltetrahydrofolate + NAD+  (cytosol)
   Genes: WP_088611593.1

11. 5 10 methylenetetrahydrofolatereductase  NADPH, EC 1.5.1.20
   2 H+ + 5,10-Methylenetetrahydrofolate + NADPH -> 5-Methyltetrahydrofolate + NADP+  (cytosol)
   Genes: WP_088611593.1

Genes: WP_070437943.1, WP_088611987.1, WP_070603496.1, WP_016421970.1, WP_070546526.1, WP_088611747.1, WP_070549723.1, WP_088611593.1